Carbohydrate Metabolism in an organism or community that the file does not name
Subsystem of P3_G8 (Mvgnu/glyclact), a genome-scale metabolic model of an organism or community that the file does not name. It holds 4 reactions and 3 genes.
The model file names no subsystems; reactions are grouped by the subsystem or pathway that their identifiers have in BiGG, VMH, KEGG or MetaCyc, so a group may be only a fragment of its pathway.

- Acetate + ATP → Acetyl adenylate + Diphosphate in the cytosol. Acetate CoA ligase AMP-forming, encoded by MAJGOJGM_06574.
- Acetyl adenylate + CoA ⇌ Acetyl-CoA + AMP in the cytosol. Acetyl adenylate CoA ligase AMP-forming, encoded by MAJGOJGM_06574.
- N-Acetyl-D-mannosamine + ATP → N-Acetyl-D-mannosamine 6-phosphate + ADP + H+ in the cytosol. N-acetyl-D-mannosamine kinase, encoded by MAJGOJGM_04413.
- ATP + D-Fructose → ADP + D-Fructose 6-phosphate + H+ in the cytosol. Hexokinase (D-fructose:ATP), encoded by MAJGOJGM_01318.

Genes: MAJGOJGM_06574, MAJGOJGM_04413, MAJGOJGM_01318